BILE ACID SYNTHESIS in an organism or community that the file does not name
Subsystem of iCHO_K1_used (KontoravdiLab/Bilevel-strain-design), a genome-scale metabolic model of an organism or community that the file does not name. It holds 14 reactions.

- H2O + choloyl-CoA(4-) -> H+ + CoA + Cholate in the cytosol. RE1834, no gene assigned.
- H2O + Propanoyl-CoA -> H+ + propionate + CoA in the mitochondrion. RE2649, no gene assigned.
- Ammonium + ATP(4-) + Xanthosine 5'-phosphate -> 2 H+ + AMP(2-) + Diphosphate(3-) + GMP(3-) in the cytosol. L-2-Aminoadipate-6-semialdehyde:NAD+ 6-oxidoreductase Lysine degradation EC:1.2.1.31, no gene assigned.
- CoA + ATP(4-) + Cholate -> Diphosphate(3-) + AMP(2-) + choloyl-CoA(4-) in the endoplasmic reticulum. Cholate:CoA ligase (AMP-forming) Bile acid biosynthesis EC:6.2.1.7, no gene assigned.
- Glycine + choloyl-CoA(4-) <-> CoA + glycocholic acid in the cytosol. Choloyl-CoA:glycine N-choloyltransferase Bile acid biosynthesis / Taurine and hypotaurine metabolism EC:2.3.1.65, no gene assigned.
- Taurine; 2-aminoethanesulfonic acid + choloyl-CoA(4-) <-> CoA + taurocholic acid in the cytosol. Choloyl-CoA:glycine N-choloyltransferase Bile acid biosynthesis / Taurine and hypotaurine metabolism EC:2.3.1.65, no gene assigned.
- CoA + ATP(4-) + chenodeoxycholate -> Diphosphate(3-) + AMP(2-) + chenodeoxycholoyl-CoA(4-) in the endoplasmic reticulum. Chenodeoxycholate:CoA ligase (AMP-forming) Bile acid biosynthesis EC:6.2.1.7 (EC 6.2.1.3), no gene assigned.
- H2O [endoplasmic reticulum] + ATP(4-) [endoplasmic reticulum] + 7alpha,12alpha-Dihydroxycholest-4-en-3-one [endoplasmic reticulum] -> H+ [endoplasmic reticulum] + ADP(3-) [endoplasmic reticulum] + phosphate [endoplasmic reticulum] + 7alpha,12alpha-Dihydroxycholest-4-en-3-one [cytosol]. Active transport, no gene assigned.
- NAD(1-) + 5beta-cholestane-3alpha,7alpha,12alpha,26-tetrol <-> H+ + NADH(2-) + 3alpha,7alpha,12alpha-trihydroxy-5beta-cholestan-27-al in the cytosol. RE2625, no gene assigned.
- 5beta-cholestane-3alpha,7alpha,12alpha,27,27-pentaol <-> H2O + 3alpha,7alpha,12alpha-trihydroxy-5beta-cholestan-27-al in the cytosol. RE3252, no gene assigned.
- O2 + H+ + NADPH(-4) + 5beta-cholestane-3alpha,7alpha,12alpha,26-tetrol -> NADP(-3) + H2O + 5beta-cholestane-3alpha,7alpha,12alpha,27,27-pentaol in the cytosol. RE3251, no gene assigned.
- H2O + chenodeoxycholoyl-CoA(4-) -> H+ + CoA + chenodeoxycholate in the cytosol. RE1835 (EC 3.1.2.27), no gene assigned.
- CoA + ATP(4-) + chenodeoxycholate -> AMP(2-) + Diphosphate(3-) + chenodeoxycholoyl-CoA(4-) in the cytosol. Chenodeoxycholate:CoA ligase (AMP-forming) Bile acid biosynthesis EC:6.2.1.7 (EC 6.2.1.3), no gene assigned.
- Glycine + chenodeoxycholoyl-CoA(4-) <-> CoA + glycochenodeoxycholate in the cytosol. glycine N-choloyltransferase EC:2.3.1.65, no gene assigned.